Rectum.out.p_ctg.gfa.seq.fa.len.circular.fa.160 (ParkinsonLab/ChickenGIT_modeling): genome-scale metabolic model of an organism or community that the file does not name
File Rectum.out.p_ctg.gfa.seq.fa.len.circular.fa.160.xml in the GitHub repository ParkinsonLab/ChickenGIT_modeling.
gapseq version: 1.4.0; Sequence DB md5sum: 954ab58 (2024-11-06, Bacteria)

The model has 902 reactions, 885 metabolites and 134 genes. Metabolites by compartment: cytosol 783, extracellular space 99, periplasm 3.

Subsystems (reactions, genes):
- Reactions with no subsystem: 331, 14
- Exchange and demand reactions: 100, 0
- palmitate biosynthesis II (type II fatty acid synthase): 84, 5
- stearate biosynthesis II (bacteria and plants): 84, 5
- PWY-8279: 75, 5
- stearate biosynthesis IV: 70, 4
- octane oxidation: 58, 1
- mycolate biosynthesis: 54, 5
- anteiso-branched-chain fatty acid biosynthesis: 53, 5
- odd iso-branched-chain fatty acid biosynthesis: 53, 5
- even iso-branched-chain fatty acid biosynthesis: 53, 5
- palmitoleate biosynthesis I (from (5Z)-dodec-5-enoate): 51, 5
- fatty acid elongation -- saturated: 50, 4
- (5Z)-dodecenoate biosynthesis II: 50, 5
- streptorubin B biosynthesis: 46, 4
- ethanol degradation II: 45, 3
- (5Z)-dodecenoate biosynthesis I: 45, 4
- 8-amino-7-oxononanoate biosynthesis I: 45, 4
- gondoate biosynthesis (anaerobic): 45, 4
- oleate biosynthesis IV (anaerobic): 45, 4
- cis-vaccenate biosynthesis: 40, 5
- palmitate biosynthesis I (type I fatty acid synthase): 40, 6
- glycolysis III (from glucose): 38, 9
- glycolysis I (from glucose 6-phosphate): 38, 9
- heterolactic fermentation: 37, 11
- glycolysis IV (plant cytosol): 36, 8
- glycolysis II (from fructose 6-phosphate): 34, 8
- oleate beta-oxidation: 33, 0
- long-chain fatty acid activation: 33, 0
- wax esters biosynthesis II: 33, 0
- long chain fatty acid ester synthesis (engineered): 33, 0
- fatty acid salvage: 33, 0
- 8-amino-7-oxononanoate biosynthesis IV: 27, 3
- methylglyoxal degradation III: 26, 4
- hypotaurine degradation: 25, 1
- aromatic biogenic amine degradation (bacteria): 25, 1
- limonene degradation IV (anaerobic): 25, 1
- 1,3-propanediol biosynthesis (engineered): 24, 3
- pyrimidine ribonucleosides salvage I: 22, 1
- L-tryptophan degradation V (side chain pathway): 22, 3
- pyruvate fermentation to ethanol I: 21, 5
- acetylene degradation: 21, 6
- ethanolamine utilization: 21, 6
- adenine and adenosine salvage III: 20, 5
- formaldehyde assimilation II (assimilatory RuMP Cycle): 20, 2
- tRNA charging: 20, 21
- ethanol degradation I: 19, 4
- pyruvate fermentation to ethanol III: 19, 4
- (S)-propane-1,2-diol degradation: 19, 5
- guanine and guanosine salvage: 18, 4
- Bifidobacterium shunt: 18, 7
- BIFIDOSHUNT2: 18, 7
- L-valine degradation II: 17, 3
- pyruvate fermentation to ethanol II: 17, 3
- 3-methylbutanol biosynthesis (engineered): 17, 3
- pyruvate fermentation to isobutanol (engineered): 17, 3
- butanol and isobutanol biosynthesis (engineered): 17, 3
- purine ribonucleosides degradation: 16, 5
- PWY-8440: 15, 5
- gluconeogenesis I: 14, 7
- adenine and adenosine salvage I: 13, 4
- xanthine and xanthosine salvage: 13, 4
- adenine and adenosine salvage V: 13, 4
- purine deoxyribonucleosides degradation I: 13, 4
- adenosine nucleotides degradation II: 13, 4
- PWY-8427: 13, 2
- pyrimidine deoxyribonucleosides degradation: 12, 3
- Entner-Doudoroff pathway III (semi-phosphorylative): 11, 3
- D-galactose degradation I (Leloir pathway): 11, 3
- PEPTIDOGLYCANSYN-PWY2: 11, 8
- inosine 5'-phosphate degradation: 11, 3
- guanosine nucleotides degradation III: 11, 3
- salinosporamide A biosynthesis: 11, 3
- fluoroacetate and fluorothreonine biosynthesis: 11, 3
- 4-oxopentanoate degradation: 10, 1
- sucrose degradation II (sucrose synthase): 9, 2
- sucrose degradation IV (sucrose phosphorylase): 9, 2
- starch biosynthesis: 9, 2
- glycogen degradation I: 9, 3
- polyhydroxybutanoate biosynthesis: 9, 1
- ethylmalonyl-CoA pathway: 9, 1
- (R)- and (S)-3-hydroxybutanoate biosynthesis (engineered): 9, 1
- PWY-8425: 9, 1
- di-trans,poly-cis-undecaprenyl phosphate biosynthesis: 9, 2
- fatty acid biosynthesis initiation I: 9, 4
- L-lysine biosynthesis VI: 8, 5
- glycogen degradation II: 8, 2
- guanine and guanosine salvage II: 7, 1
- adenine salvage: 7, 1
- reductive glycine pathway of autotrophic CO2 fixation: 7, 3
- L-arginine degradation X (arginine monooxygenase pathway): 7, 1
- indole-3-acetate biosynthesis III (bacteria): 7, 1
- indole-3-acetate biosynthesis IV (bacteria): 7, 1
- acrylonitrile degradation I: 7, 1
- L-lysine biosynthesis I: 7, 4
- L-lysine biosynthesis II: 7, 4
- UDP-N-acetylmuramoyl-pentapeptide biosynthesis II (lysine-containing): 7, 6
- UDP-N-acetylmuramoyl-pentapeptide biosynthesis I (meso-diaminopimelate containing): 7, 6
- UDP-N-acetyl-D-glucosamine biosynthesis I: 7, 3
- Calvin-Benson-Bassham cycle: 7, 4
- L-lysine biosynthesis III: 6, 3
- UMP biosynthesis I: 6, 5
- UMP biosynthesis II: 6, 5
- UMP biosynthesis III: 6, 5
- UDP-N-acetylmuramoyl-pentapeptide biosynthesis III (meso-diaminopimelate containing): 6, 5
- pyruvate fermentation to butanol I: 6, 4
- pentose phosphate pathway (non-oxidative branch) II: 6, 2
- sucrose degradation III (sucrose invertase): 6, 2
- inulin degradation: 6, 1
- acyl-[acyl-carrier protein] thioesterase pathway: 6, 1
- palmitoleate biosynthesis II (plants and bacteria): 6, 1
- bacterial bioluminescence: 6, 1
- mycobacterial sulfolipid biosynthesis: 6, 1
- adenosine ribonucleotides de novo biosynthesis: 5, 3
- UTP and CTP de novo biosynthesis: 5, 2
- 2'-deoxy-alpha-D-ribose 1-phosphate degradation: 5, 3
- L-asparagine biosynthesis III (tRNA-dependent): 5, 3
- GDP-mannose biosynthesis: 5, 2
- dTDP-L-rhamnose biosynthesis: 5, 1
- glucose and glucose-1-phosphate degradation: 5, 1
- glycogen biosynthesis I (from ADP-D-Glucose): 5, 1
- GDP-glucose biosynthesis: 5, 1
- streptomycin biosynthesis: 5, 1
- UDP-alpha-D-glucose biosynthesis I: 5, 1
- glycogen biosynthesis III (from alpha-maltose 1-phosphate): 5, 1
- glucosylglycerol biosynthesis: 5, 1
- CDP-6-deoxy-D-gulose biosynthesis: 5, 1
- pyrimidine ribonucleosides salvage II: 5, 1
- pyrimidine ribonucleosides degradation: 5, 1
- peptidoglycan maturation (meso-diaminopimelate containing): 5, 3
- methyl ketone biosynthesis (engineered): 5, 1
- propanoyl-CoA degradation II: 5, 1
- crotonyl-CoA/ethylmalonyl-CoA/hydroxybutyryl-CoA cycle (engineered): 5, 1
- poly(ribitol phosphate) wall teichoic acid biosynthesis I (B. subtilis): 4, 3
- poly(ribitol phosphate) wall teichoic acid biosynthesis II (S. aureus): 4, 3
- poly(3-O-beta-D-glucopyranosyl-N-acetylgalactosamine 1-phosphate) wall teichoic acid biosynthesis: 4, 3
- poly(glycerol phosphate) wall teichoic acid biosynthesis: 4, 3
- (S)-lactate fermentation to propanoate, acetate and hydrogen: 4, 3
- purine nucleobases degradation II (anaerobic): 4, 3
- peptidoglycan recycling I: 4, 3
- ethylene glycol biosynthesis (engineered): 4, 3
- erythritol biosynthesis I: 4, 3
- 1,5-anhydrofructose degradation: 4, 1
- sucrose biosynthesis III: 4, 1
- formaldehyde oxidation I: 4, 1
- sedoheptulose bisphosphate bypass: 4, 1
- ethylene glycol degradation: 4, 2
- L-lactaldehyde degradation (anaerobic): 4, 2
- FUCDEGRA-NP: 4, 2
- zymosterol biosynthesis: 4, 1
- choline biosynthesis III: 4, 1
- phosphatidylcholine biosynthesis I: 4, 1
- iso-bile acids biosynthesis I: 4, 1
- bile acids 3-O-epimerization: 4, 1
- pyrimidine deoxyribonucleotides de novo biosynthesis II: 4, 2
- adenosine deoxyribonucleotides de novo biosynthesis II: 4, 2
- guanosine deoxyribonucleotides de novo biosynthesis II: 4, 2
- UTP and CTP dephosphorylation II: 3, 3
- UTP and CTP dephosphorylation I: 3, 3
- pyrimidine deoxyribonucleotides biosynthesis from CTP: 3, 3
- arsenate detoxification I: 3, 5
- acetate conversion to acetyl-CoA: 3, 0
- L-isoleucine biosynthesis V: 3, 0
- cis-genanyl-CoA degradation: 3, 0
- PWY-8328: 3, 0
- glutaminyl-tRNAgln biosynthesis via transamidation: 3, 1
- mycolyl-arabinogalactan-peptidoglycan complex biosynthesis: 3, 1
- UDP-alpha-D-galactose biosynthesis: 3, 1
- UDP-N-acetyl-alpha-D-mannosaminouronate biosynthesis: 3, 1
- Salmonella enterica serotype O:54 O antigen biosynthesis: 3, 1
- Escherichia coli serotype O:85/Salmonella enterica serotype O:17 O antigen biosynthesis: 3, 1
- Escherichia coli serotype O:1B/Salmonella enterica serotype O:42 O antigen biosynthesis: 3, 1
- dipicolinate biosynthesis: 3, 2
- formaldehyde assimilation I (serine pathway): 3, 2
- CMP-legionaminate biosynthesis I: 3, 2
- reductive acetyl coenzyme A pathway I (homoacetogenic bacteria): 3, 2
- formate assimilation into 5,10-methylenetetrahydrofolate: 3, 2
- folate transformations I: 3, 2
- LWP-GS: 3, 2
- guanosine ribonucleotides de novo biosynthesis: 3, 1
- NAD salvage pathway I (PNC VI cycle): 3, 2
- pyrimidine deoxyribonucleosides salvage: 3, 0
- L-lysine degradation V: 3, 1
- L-lysine degradation VI: 3, 1
- methylerythritol phosphate pathway I: 3, 2
- thiazole component of thiamine diphosphate biosynthesis II: 3, 2
- thiazole component of thiamine diphosphate biosynthesis I: 3, 2
- methylerythritol phosphate pathway II: 3, 2
- THIAZOLE-SYN-GS1: 3, 2
- arsenate detoxification III (mycothiol): 2, 4
- oleandomycin activation/inactivation: 2, 2
- arsenate detoxification II: 2, 4
- molybdenum cofactor biosynthesis: 2, 3
- roxarsone degradation I: 2, 4
- PI-ABC-TRANS: 2, 3
- L-methionine degradation I (to L-homocysteine): 2, 1
- S-adenosyl-L-methionine cycle II: 2, 1
- S-adenosyl-L-methionine salvage I: 2, 1
- S-adenosyl-L-methionine biosynthesis: 2, 1
- PWY-6151-GS: 2, 1
- adenine and adenosine salvage II: 2, 1
- (aminomethyl)phosphonate degradation: 2, 1
- glyphosate degradation III: 2, 1
- reductive monocarboxylic acid cycle: 2, 1
- 2-aminoethylphosphonate degradation I: 2, 2
- 2-hydroxypenta-2,4-dienoate degradation: 2, 2
- L-threonine degradation IV: 2, 2
- triethylamine degradation: 2, 2
- 2-deoxy-D-ribose degradation I: 2, 2
- sulfoacetaldehyde degradation IV: 2, 2
- L-lysine fermentation to acetate and butanoate: 2, 2
- gallate degradation III (anaerobic): 2, 2
- acetate and ATP formation from acetyl-CoA I: 2, 2
- pyruvate fermentation to acetate II: 2, 2
- lactate fermentation to acetate, CO2 and hydrogen (Desulfovibrionales): 2, 2
- ammonia assimilation cycle III: 2, 0
- L-glutamine degradation I: 2, 0
- L-glutamate biosynthesis I: 2, 0
- purine nucleobases degradation I (anaerobic): 2, 2
- L-homoserine biosynthesis: 2, 1
- ectoine biosynthesis: 2, 1
- spermidine biosynthesis II: 2, 1
- norspermidine biosynthesis: 2, 1
- grixazone biosynthesis: 2, 1
- L-methionine biosynthesis IV: 2, 1
- platensimycin biosynthesis: 2, 1
- cremeomycin biosynthesis: 2, 1
- PWY-6559-2: 2, 1
- THRBIOSYN-GS: 2, 1
- CMP phosphorylation: 2, 1
- L-arginine biosynthesis II (acetyl cycle): 2, 2
- L-arginine biosynthesis III (via N-acetyl-L-citrulline): 2, 2
- L-arginine biosynthesis IV (archaebacteria): 2, 2
- ARGSYN-SUCC-PWY: 2, 2
- urea degradation I: 2, 1
- putrescine degradation I: 2, 1
- L-lysine degradation I: 2, 1
- putrescine degradation IV: 2, 1
- putrescine degradation V: 2, 1
- L-lysine degradation X: 2, 1
- L-threonine degradation I: 2, 2
- PRPP biosynthesis: 2, 1
- galactitol degradation: 2, 2
- lactose and galactose degradation I: 2, 2
- N-acetyl-D-galactosamine degradation: 2, 2
- D-galactosamine and N-acetyl-D-galactosamine degradation: 2, 2
- pyrimidine ribonucleosides salvage III: 2, 1
- inosine-5'-phosphate biosynthesis I: 2, 1
- IMPSYN-HIGH-HCO3: 2, 1
- pyruvate fermentation to butanol II (engineered): 2, 1
- N10-formyl-tetrahydrofolate biosynthesis: 2, 1
- formaldehyde oxidation VII (THF pathway): 2, 1
- pyridoxal 5'-phosphate biosynthesis I: 2, 2
- glycerol degradation III: 2, 2
- 1,2-propanediol biosynthesis from lactate (engineered): 2, 1
- m-cresol degradation: 2, 1
- 1,3-dimethylbenzene degradation to 3-methylbenzoate: 2, 1
- 1,4-dimethylbenzene degradation to 4-methylbenzoate: 2, 1
- 3-chlorotoluene degradation II: 2, 1
- 2,5-xylenol and 3,5-xylenol degradation: 2, 1
- toluene degradation to benzoate: 2, 1
- L-alanine biosynthesis III: 2, 1
- molybdopterin biosynthesis: 2, 1
- [2Fe-2S] iron-sulfur cluster biosynthesis: 2, 1
- tRNA-uridine 2-thiolation and selenation (bacteria): 2, 1
- bis(guanylyl molybdopterin) cofactor sulfurylation: 2, 1
- cytidylyl molybdenum cofactor sulfurylation: 2, 1
- ISOBILE-BIOSYN: 2, 1
- PWY2B4Q-9: 1, 2
- pyrimidine deoxyribonucleotides de novo biosynthesis III: 1, 2
- pyrimidine deoxyribonucleotides de novo biosynthesis I: 1, 2
- ATP biosynthesis: 1, 2
- PWY-8421: 1, 2
- PWY-8422: 1, 2
- PWY-8423: 1, 2
- EXC-STARCH-N27: 1, 2
- NA-F0F1ATPSYN: 1, 2
- urea cycle: 1, 1
- guadinomine B biosynthesis: 1, 1
- sulfoacetaldehyde degradation I: 1, 1
- sulfolactate degradation II: 1, 1
- trans-4-hydroxy-L-proline degradation II: 1, 1
- L-arabinose degradation III: 1, 1
- D-galacturonate degradation II: 1, 1
- D-galactarate degradation II: 1, 1
- D-glucarate degradation II: 1, 1
- D-glucuronate degradation II: 1, 1
- L-lyxonate degradation: 1, 1
- D-xylose degradation V: 1, 1
- oxalate degradation IV: 1, 1
- glycine degradation (Stickland reaction): 1, 1
- glycine biosynthesis III: 1, 1
- L-alanine degradation I: 1, 1
- ansatrienin biosynthesis: 1, 1
- PWY-8072: 1, 1
- UDP-N-acetyl-D-galactosamine biosynthesis I: 1, 1
- teichuronic acid biosynthesis (B. subtilis 168): 1, 1
- L-ornithine degradation II (Stickland reaction): 1, 1
- staphyloferrin A biosynthesis: 1, 1
- jadomycin biosynthesis: 1, 2
- folate polyglutamylation: 1, 1
- pyrimidine nucleobases salvage I: 1, 1
- D-tagatose degradation: 1, 1
- aldoxime degradation: 1, 1
- aminopropanol phosphate biosynthesis II: 1, 2
- L-threonine degradation III (to methylglyoxal): 1, 2
- L-threonine degradation II: 1, 2
- photorespiration II: 1, 1
- purine deoxyribonucleosides salvage: 1, 1
- myo-inositol degradation I: 1, 1
- tetrahydrofolate salvage from 5,10-methenyltetrahydrofolate: 1, 1
- beta-(1,4)-mannan degradation: 1, 1
- beta-1,4-D-mannosyl-N-acetyl-D-glucosamine degradation: 1, 1
- chitin derivatives degradation: 1, 1
- fructose degradation: 1, 1
- 4-nitrotoluene degradation I: 1, 1
- p-cymene degradation to p-cumate: 1, 1
- (-)-dehydrodiconiferyl alcohol degradation: 1, 1
- L-leucine degradation I: 1, 1
- PYR-TO-BUT-NADPH: 1, 1
- mycobactin biosynthesis: 1, 3
- mupirocin biosynthesis: 1, 3
- bryostatin biosynthesis: 1, 3
- pederin biosynthesis: 1, 3
- PWY-8438: 1, 3
- L-selenocysteine biosynthesis I (bacteria): 1, 1
- queuosine biosynthesis: 1, 1
- queuosine biosynthesis III (queuosine salvage): 1, 1
- sterol biosynthesis (methylotrophs): 1, 1
- biotin-carboxyl carrier protein assembly: 1, 1
- 3-hydroxypropanoate cycle: 1, 1
- glyoxylate assimilation: 1, 1
- tetrapyrrole biosynthesis I (from glutamate): 1, 1

Biomass reaction Bacterial Gram-positive biomass reaction: 36.5027 H2O + 41.3099 ATP + 0.131708 L-Methionine + 0.0051655 S-Adenosyl-L-methionine + 0.0051655 CoA + 0.0051655 NAD + 0.302882 L-Glutamine + 0.302882 L-Glutamate + 0.0051655 NADP + 0.310489 L-Alanine + 0.475006 Glycine + 0.065235 GTP + 0.37563 L-Lysine + 0.172124 L-Aspartate + 0.0434227 UTP + 0.0401912 CTP + 0.0051655 Tetrahydrofolate + 0.0051655 10-Formyltetrahydrofolate + 0.0142772 dATP + 0.216819 L-Threonine + 0.0277901 dGTP + 0.0142772 TTP + 0.0277901 dCTP + 0.00189232 Bactoprenyl diphosphate + 0.0051655 Heme + 0.00729445 Mn2+ + 0.00729445 Zn2+ + 0.00729445 Co2+ + 0.00729445 fe3 + 0.0051655 ACP + 0.00729445 Ca2+ + 0.00729445 Cu2+ + 0.00729445 Fe2+ + 0.128855 L-Tyrosine + 0.224427 L-Arginine + 0.172124 L-Asparagine + 0.0660919 L-Cysteine + 0.0950963 L-Histidine + 0.313818 L-Isoleucine + 0.403208 L-Leucine + 0.204457 L-Phenylalanine + 0.186864 L-Proline + 0.25153 L-Serine + 0.063239 L-Tryptophan + 0.357086 L-Valine + 0.00729445 K+ + 0.00729445 Mg + 0.00729445 Sulfate + 0.00729445 Cl- + 0.0051655 GSH + 0.0051655 FAD + 0.0051655 TPP + 0.0051655 Putrescine + 0.0051655 Spermidine + 0.0051655 5-Methyltetrahydrofolate + 0.0051655 Pyridoxal phosphate + 0.0051655 Riboflavin + 0.0051655 Calomide + 0.0051655 Siroheme + 0.00868943 Phosphatidylglycerol dioctadecanoyl + 0.00868943 Stearoylcardiolipin (B. subtilis) + 0.00868943 Diisoheptadecanoylphosphatidylglycerol + 0.00868943 Isoheptadecanoylcardiolipin (B. subtilis) + 0.00868943 Dianteisoheptadecanoylphosphatidylglycerol + 0.00868943 Anteisoheptadecanoylcardiolipin (B. subtilis) + 0.00868943 phosphatidylethanolamine dioctadecanoyl + 0.00868943 Dianteisoheptadecanoylphosphatidylethanolamine + 0.00868943 Diisoheptadecanoylphosphatidylethanolamine + 0.00189232 tcam + 0.00189232 Peptidoglycan polymer (n subunits) + 0.00189232 glycerol teichoic acid (n=45), linked, unsubstituted + 0.00189232 glycerol teichoic acid (n=45), linked, D-ala substituted + 0.00189232 glycerol teichoic acid (n=45), linked, glucose substituted + 0.00189232 Stearoyllipoteichoic acid (n=24), linked, unsubstituted + 0.00189232 Isoheptadecanoyllipoteichoic acid (n=24), linked, unsubstituted + 0.00189232 Anteisoheptadecanoyllipoteichoic acid (n=24), linked, unsubstituted + 0.00189232 Stearoyllipoteichoic acid (n=24), linked, glucose substituted + 0.00189232 Isoheptadecanoyllipoteichoic acid (n=24), linked, glucose substituted + 0.00189232 Anteisoheptadecanoyllipoteichoic acid (n=24), linked, glucose substituted + 0.00189232 Stearoyllipoteichoic acid (n=24), linked, N-acetyl-D-glucosamine + 0.00189232 Isoheptadecanoyllipoteichoic acid (n=24), linked, N-acetyl-D-glucosamine + 0.00189232 Anteisoheptadecanoyllipoteichoic acid (n=24), linked, N-acetyl-D-glucosamine + 0.00189232 Stearoyllipoteichoic acid (n=24), linked, D-alanine substituted + 0.00189232 Isoheptadecanoyllipoteichoic acid (n=24), linked, D-alanine substituted + 0.00189232 Anteisoheptadecanoyllipoteichoic acid (n=24), linked, D-alanine substituted => 41.257 ADP + 41.2497 Phosphate + 41.257 H+ + 0.285899 PPi + 0.0051655 apo-ACP + 0.0051655 Dimethylbenzimidazole + 0.0051655 Cobinamide + 0.00756929 Peptidoglycan polymer (n-1 subunits) + Biomass